One subsystem of 4_gapfilling_aucome (AuReMe/MeneVal), a genome-scale metabolic model of an organism or community that the file does not name: 8 reactions and 6 genes.

1. 3,4-dihydroxy-2-butanone 4-phosphate synthase
   D-ribulose 5-phosphate → H+ + formate + 1-deoxy-L-glycero-tetrulose 4-phosphate  (cytosol)
   Genes: c3795

2. 6,7-dimethyl-8-ribityllumazine synthase
   5-amino-6-(D-ribitylamino)uracil + 1-deoxy-L-glycero-tetrulose 4-phosphate → H+ + 6,7-dimethyl-8-(1-D-ribityl)lumazine + phosphate + 2 H2O  (cytosol)
   Genes: c0525

3. Riboflavin synthase alpha chain
   H+ + 2 6,7-dimethyl-8-(1-D-ribityl)lumazine → 5-amino-6-(D-ribitylamino)uracil + riboflavin  (cytosol)
   Genes: (c0525) or (c2056)

4. ATP:riboflavin 5'-phosphotransferase
   riboflavin + ATP → FMN + ADP + H+  (cytosol)
   Genes: c0029

5. ATP:FMN adenylyltransferase
   FMN + H+ + ATP ⇌ FAD + diphosphate  (cytosol)
   Genes: c0029

6. GTP cyclohydrolase II
   3 H2O + GTP → 2 H+ + diphosphate + 2,5-diamino-6-(5-phospho-D-ribosylamino)pyrimidin-4(3H)-one + formate  (cytosol)
   Genes: (c3795) or (c1746)

7. 2,5-Diamino-6-hydroxy-4-(5-phosphoribosylamino)-pyrimidine
   H+ + H2O + 2,5-diamino-6-(5-phospho-D-ribosylamino)pyrimidin-4(3H)-one → 5-amino-6-(5-phospho-D-ribosylamino)uracil + ammonium  (cytosol)
   Genes: c0524

8. 5-amino-6-(5-phosphoribitylamino)uracil:NADP+ 1'-oxidoreductase
   5-amino-6-(5-phospho-D-ribosylamino)uracil + NADPH + H+ → 5-amino-6-(5-phospho-D-ribitylamino)uracil + NADP+  (cytosol)
   Genes: c0524

Subsystem: flavin biosynthesis I (bacteria and plants)